One subsystem of SRR9274780.asm1 (Gibbons-Lab/2021_microbiome_course_data), a genome-scale metabolic model of an organism or community that the file does not name: 19 reactions and 21 genes.
The model file names no subsystems; reactions are grouped by the subsystem or pathway that their identifiers have in BiGG, VMH, KEGG or MetaCyc, so a group may be only a fragment of its pathway.

1. Alkaline phosphatase  Dihydroneopterin, EC 3.1.3.1
   2-Amino-4-hydroxy-6-(erythro-1,2,3-trihydroxypropyl)dihydropteridine triphosphate + 3 H2O -> Dihydroneopterin + 2 H+ + 3 Phosphate  (cytosol)
   Genes: k141_139_29

2. Folate reductase, EC 1.5.1.3
   Folate + NADPH + H+ -> 7,8-Dihydrofolate + NADP+  (cytosol)
   Genes: k141_29_266

3. Formimidoyltransferase cyclodeaminase reversible, EC 4.3.1.4
   5-Formiminotetrahydrofolate + 2 H+ -> 5,10-Methenyltetrahydrofolate + Ammonium  (cytosol)
   Genes: k141_106_10 or k141_106_7

4. Methenyltetrahydrofolate cyclohydrolase, EC 1.5.1.15, 3.5.4.9
   H2O + 5,10-Methenyltetrahydrofolate <-> 10-Formyltetrahydrofolate + H+  (cytosol)
   Genes: k141_106_7 or k141_49_63 or k141_6_17

5. Formyltetrahydrofolate deformylase, EC 3.5.1.10
   10-Formyltetrahydrofolate + H2O -> Formate + H+ + 5,6,7,8-Tetrahydrofolate  (cytosol)
   Genes: k141_83_7

6. Formate-tetrahydrofolate ligase, EC 6.3.4.3
   ATP + Formate + 5,6,7,8-Tetrahydrofolate -> 10-Formyltetrahydrofolate + ADP + Phosphate  (cytosol)
   Genes: k141_49_63 or k141_6_17

7. Glycine Cleavage System, EC 1.4.4.2, 1.8.1.4, 2.1.2.10
   Glycine + NAD+ + 5,6,7,8-Tetrahydrofolate -> CO2 + 5,10-Methylenetetrahydrofolate + NADH + Ammonium  (cytosol)
   Genes: k141_75_14 or (k141_49_67 and k141_63_224 and k141_75_14 and k141_94_10)

8. Methylenetetrahydrofolate dehydrogenase (NADP), EC 1.5.1.5
   5,10-Methylenetetrahydrofolate + NADP+ <-> 5,10-Methenyltetrahydrofolate + NADPH  (cytosol)
   Genes: k141_49_63 or k141_6_17

9. Methenyltetrahydrofolate cyclohydrolase, EC 1.5.1.15, 3.5.4.9
   H2O + 5,10-Methenyltetrahydrofolate -> 10-Formyltetrahydrofolate + H+  (cytosol)
   Genes: k141_6_17

10. Tetrahydrofolate aminomethyltransferase, EC 2.1.2.10
   H2O + 5,10-Methenyltetrahydrofolate -> 5-Formyltetrahydrofolate + H+  (cytosol)
   Genes: k141_36_113

11. Aminomethyltransferase, EC 2.1.2.10
   5-Formyltetrahydrofolate + H+ -> H2O + 5,10-Methenyltetrahydrofolate  (cytosol)
   Genes: k141_94_10

12. 5 formethyltetrahydrofolate cyclo ligase, EC 6.3.3.2
   5-Formyltetrahydrofolate + ATP -> ADP + 5,10-Methenyltetrahydrofolate + Phosphate  (cytosol)
   Genes: k141_109_6

13. 5-Formyltetrahydrofolate, EC 2.1.2.5
   5-Formyltetrahydrofolate + L-Glutamate -> N-Formyl-L-glutamate + 5,6,7,8-Tetrahydrofolate  (cytosol)
   Genes: k141_106_10

14. Methylenetetrahydrofolate dehydrogenase  NAD, EC 1.5.1.15
   5,10-Methylenetetrahydrofolate + NAD+ -> 5,10-Methenyltetrahydrofolate + NADH  (cytosol)
   Genes: k141_6_17

15. 5,10-methylenetetrahydrofolate reductase (NADH), EC 1.5.1.20
   2 H+ + 5,10-Methylenetetrahydrofolate + NADH -> 5-Methyltetrahydrofolate + NAD+  (cytosol)
   Genes: k141_29_156

16. 5 10 methylenetetrahydrofolatereductase  NADPH, EC 1.5.1.20
   2 H+ + 5,10-Methylenetetrahydrofolate + NADPH -> 5-Methyltetrahydrofolate + NADP+  (cytosol)
   Genes: k141_126_65 or k141_136_24

17. Glycolaldehyde dehydrogenase, EC 1.2.1.21
   Glycolaldehyde + H2O + NAD+ -> Glycolate + 2 H+ + NADH  (cytosol)
   Genes: k141_140_31 or k141_29_115

18. 2-amino-4-hydroxy-6-hydroxymethyldihydropteridine diphosphokinase
   2 Amino 4 hydroxy 6 hydroxymethyl 7 8 dihydropteridine + ATP -> 2 Amino 4 hydroxy 6 hydroxymethyl 7 8 dihydropteridine diphosphate + AMP + H+  (cytosol)
   Genes: k141_103_55 or k141_103_7 or k141_63_287

19. Dihydropteroate synthase, EC 2.5.1.15
   2 Amino 4 hydroxy 6 hydroxymethyl 7 8 dihydropteridine diphosphate + 4-Aminobenzoate -> Dihydropteroate + Diphosphate  (cytosol)
   Genes: k141_103_55

Genes: k141_139_29, k141_103_55, k141_29_266, k141_94_10, k141_106_10, k141_106_7, k141_109_6, k141_83_7, k141_49_63, k141_6_17, k141_140_31, k141_29_115, k141_75_14, k141_49_67, k141_63_224, k141_103_7, k141_63_287, k141_29_156, k141_126_65, k141_136_24, k141_36_113

Subsystem: Folate Metabolism